One subsystem of Core_model_1_0_0_alpha (Subasree514/Flux_Simulations), a genome-scale metabolic model of an organism or community that the file does not name: 14 reactions.

- Citrate <-> H2O + CIS-ACONITATE in the cytoplasm. ACONITATEDEHYDR-RXN:Aconitate hydratase (EC 4.2.1.3), no gene assigned.
- CIS-ACONITATE + H2O <-> THREO-DS-ISO-CITRATE in the cytoplasm. ACONITATEHYDR-RXN:NIL (EC 4.2.1.3), no gene assigned.
- THREO-DS-ISO-CITRATE -> Glyoxalate + Succinate in the peroxisome. ISOCIT-CLEAV-RXN:Isocitrate lyase (EC 4.1.3.1), no gene assigned.
- Glyoxalate + H2O + ACETYL-COA -> H+ + CO-A + L-Malate in the peroxisome. MALSYN-RXN:NIL (EC 2.3.3.9), no gene assigned.
- L-Malate + NAD <-> H+ + NADH + OXALACETIC_ACID in the peroxisome. MALATE-DEH-RXN:Malate dehydrogenase (EC 1.1.1.37), no gene assigned.
- H2O + OXALACETIC_ACID + ACETYL-COA -> Citrate + H+ + CO-A in the peroxisome. CITSYN-RXN:Citrate (si)-synthase (EC 2.3.3.1), no gene assigned.
- L-Malate + NAD <-> H+ + NADH + OXALACETIC_ACID in the cytoplasm. MALATE-DEH-RXN:Malate dehydrogenase (EC 1.1.1.37), no gene assigned.
- L-Malate + NAD <-> OXALACETIC_ACID + H+ + NADH in the mitochondrion. MALATE-DEH-RXN:Malate dehydrogenase (EC 1.1.1.37), no gene assigned.
- H2O + OXALACETIC_ACID + ACETYL-COA -> Citrate + CO-A + H+ in the mitochondrion. CITSYN-RXN:Citrate (si)-synthase (EC 2.3.3.1), no gene assigned.
- Citrate <-> H2O + CIS-ACONITATE in the mitochondrion. ACONITATEDEHYDR-RXN:Aconitate hydratase (EC 4.2.1.3), no gene assigned.
- H2O + CIS-ACONITATE <-> THREO-DS-ISO-CITRATE in the mitochondrion. ACONITATEHYDR-RXN:NIL (EC 4.2.1.3), no gene assigned.
- NAD + CO-A + Pyruvate -> CARBON-DIOXIDE + ACETYL-COA + NADH in the mitochondrion. PYRUVDEH-RXN:NIL (EC 1.2.1.-), no gene assigned.
- L-Malate + NAD <-> H+ + NADH + OXALACETIC_ACID in the plastid. MALATE-DEH-RXN:Malate dehydrogenase (EC 1.1.1.37), no gene assigned.
- Pyruvate + NAD + CO-A -> NADH + ACETYL-COA + CARBON-DIOXIDE in the plastid. PYRUVDEH-RXN:NIL (EC 1.2.1.-), no gene assigned.

Subsystem: glyoxylate cycle